AGORA2 Mycobacterium abscessus subsp bolletii 50594: Purine synthesis
Organism: Mycobacterium abscessus subsp bolletii 50594
12 reactions and 17 genes.
Reactions are grouped by the subsystem they have in other AGORA2 strains.

reaction | equation | compartment | EC | gene rule | PMID
adenylsuccinate lyase | N6-(1,2-Dicarboxyethyl)-AMP <-> AMP + Fumarate | cytoplasm | 4.3.2.2 | MASS_RS03535 | -
adenylosuccinate lyase | (S)-2-[5-Amino-1-(5-phospho-D-ribosyl)imidazole-4-carboxamido]succinate <-> 5-Amino-1-(5-Phospho-D-ribosyl)imidazole-4-carboxamide + Fumarate | cytoplasm | 4.3.2.2 | MASS_RS03535 | -
Phosphoribosylaminoimidazolecarboxamide Formyltransferase | 10-Formyltetrahydrofolate + 5-Amino-1-(5-Phospho-D-ribosyl)imidazole-4-carboxamide <-> 5-Formamido-1-(5-phospho-D-ribosyl)imidazole-4-carboxamide + 5,6,7,8-Tetrahydrofolate | cytoplasm | 2.1.2.3 | 1303024.3.1115_12.peg | -
IMP Cyclohydrolase | H2O + IMP <-> 5-Formamido-1-(5-phospho-D-ribosyl)imidazole-4-carboxamide | cytoplasm | 2.1.2.3, 3.5.4.10 | 1303024.3.1115_12.peg | -
Glutamine Phosphoribosyldiphosphate Amidotransferase | L-glutamine + H2O + 5-Phospho-alpha-D-ribose 1-diphosphate -> L-glutamate + Diphosphate + 5-Phospho-beta-D-ribosylamine | cytoplasm | 2.4.2.14 | 1303024.3.730.peg | -
phosphoribosylglycinamide synthetase | ATP + Glycine + 5-Phospho-beta-D-ribosylamine -> ADP + N1-(5-Phospho-D-ribosyl)glycinamide + H+ + phosphate | cytoplasm | 6.3.4.13 | 1303024.3.701.peg | -
phosphoribosylglycinamide formyltransferase, irreversible | 10-Formyltetrahydrofolate + N1-(5-Phospho-D-ribosyl)glycinamide -> N2-Formyl-N1-(5-phospho-D-ribosyl)glycinamide + H+ + 5,6,7,8-Tetrahydrofolate | cytoplasm | 2.1.2.2 | 1303024.3.1114_3.peg or 1303024.3.1259_4.peg or 1303024.3.3362_3.peg or 1303024.3.4376_4.peg | -
Phosphoribosylformylglycinamidine Synthase | ATP + N2-Formyl-N1-(5-phospho-D-ribosyl)glycinamide + L-glutamine + H2O -> ADP + 2-(Formamido)-N1-(5-phospho-D-ribosyl)acetamidine + L-glutamate + H+ + phosphate | cytoplasm | 6.3.5.3 | 1303024.3.716_7.peg or 1303024.3.717_6.peg or 1303024.3.724_5.peg | -
phosphoribosylaminoimidazole synthase | ATP + 2-(Formamido)-N1-(5-phospho-D-ribosyl)acetamidine -> ADP + 5-amino-1-(5-phospho-D-ribosyl)imidazole + 2 H+ + phosphate | cytoplasm | 6.3.3.1 | 1303024.3.746_8.peg | -
Phosphoribosylaminoimidazole carboxylase | 5-amino-1-(5-phospho-D-ribosyl)imidazole + ATP + Bicarbonate -> 5-amino-1-(5-phospho-D-ribosyl)imidazole-4-carboxylate + ADP + H+ + phosphate | cytoplasm | 4.1.1.21 | 1303024.3.3714_22.peg or 1303024.3.3715_9.peg | -
phosphoribosylaminoimidazolesuccinocarboxamide synthase | 5-amino-1-(5-phospho-D-ribosyl)imidazole-4-carboxylate + L-aspartate + ATP -> (S)-2-[5-Amino-1-(5-phospho-D-ribosyl)imidazole-4-carboxamido]succinate + ADP + H+ + phosphate | cytoplasm | 6.3.2.6 | 1303024.3.708_10.peg | -
GAR transformylase-T | ATP + Formate + N1-(5-Phospho-D-ribosyl)glycinamide -> ADP + N2-Formyl-N1-(5-phospho-D-ribosyl)glycinamide + H+ + phosphate | cytoplasm | 2.1.2.- | MASS_RS21715 or MASS_RS06285 | -

Genes: MASS_RS03535, 1303024.3.1115_12.peg, 1303024.3.3714_22.peg, 1303024.3.3715_9.peg, 1303024.3.1114_3.peg, 1303024.3.1259_4.peg, 1303024.3.3362_3.peg, 1303024.3.4376_4.peg, MASS_RS21715, MASS_RS06285, 1303024.3.730.peg, 1303024.3.701.peg, 1303024.3.746_8.peg, 1303024.3.708_10.peg, 1303024.3.716_7.peg, 1303024.3.717_6.peg, 1303024.3.724_5.peg